One subsystem of AGORA2 Campylobacter jejuni subsp jejuni 1213, a genome-scale metabolic model of Campylobacter jejuni subsp jejuni 1213, version 2.01: 11 reactions and 7 genes.

1. 5aizc decarboxylase, EC 4.1.1.21
   5-amino-1-(5-phospho-D-ribosyl)imidazole-4-carboxylate + H+ => 5-amino-1-(5-phospho-D-ribosyl)imidazole + CO2  (cytosol)
   Genes: (unknown gene and CJE52_RS04380) or CJE52_RS04380
   MetaNetX MNXR81638

2. 5-Hydroxyisourate amidohydrolase
   5-Hydroxyisourate + H2O <=> 5-Hydroxy-2-oxo-4-ureido-2,5-dihydro-1H-imidazole-5-carboxylate + H+  (cytosol)
   Genes: CJE52_RS04580 or WP_002866391.1 or WP_002921343.1

3. adenosine hydrolase, EC 3.2.2.8
   Adenosine + H2O => Adenine + D-ribose  (cytosol)
   Genes: CJE52_RS06480
   MetaNetX MNXR68287

4. Purine-Nucleoside Phosphorylase (Deoxyadenosine), EC 2.4.2.1
   2-deoxyadenosine + phosphate <=> 2-Deoxy-D-ribose 1-phosphate + Adenine  (cytosol)
   Genes: WP_002859707.1
   Rhea 27745; KEGG R02557; MetaNetX MNXR103344

5. Purine-Nucleoside Phosphorylase (Deoxyguanosine), EC 2.4.2.1, 2.4.2.4
   Deoxyguanosine + phosphate <=> 2-Deoxy-D-ribose 1-phosphate + Guanine  (cytosol)
   Genes: WP_002859707.1
   Rhea 27741; KEGG R01969; MetaNetX MNXR103346

6. Purine-Nucleoside Phosphorylase (Deoxyinosine), EC 2.4.2.1, 2.4.2.4
   Deoxyinosine + phosphate <=> 2-Deoxy-D-ribose 1-phosphate + Hypoxanthine  (cytosol)
   Genes: WP_002859707.1
   Rhea 27753; KEGG R02748; MetaNetX MNXR103348

7. Purine-Nucleoside Phosphorylase (Inosine), EC 2.4.2.1, 2.4.2.15
   Inosine + phosphate <=> Hypoxanthine + alpha-D-Ribose 1-phosphate  (cytosol)
   Genes: WP_002859707.1
   Rhea 27649; KEGG R01863; MetaNetX MNXR103347

8. Purine nucleoside:orthophosphate ribosyltransferase
   Nebularine + phosphate <=> Purine + alpha-D-Ribose 1-phosphate  (cytosol)
   Genes: WP_002859707.1

9. Purine-Nucleoside Phosphorylase (Guanosine), EC 2.4.2.1, 2.4.2.15
   Guanosine + phosphate <=> Guanine + alpha-D-Ribose 1-phosphate  (cytosol)
   Genes: WP_002859707.1
   Rhea 13236; KEGG R02147; MetaNetX MNXR103345

10. 5-Ureido-4-imidazole carboxylate hydrolase
   5-Ureido-4-imidazole carboxylate + H2O + 2 H+ <=> 4-Amino-5-imidazolecarboxylic acid + CO2 + Ammonium  (cytosol)
   Genes: CJE52_RS01945

11. Ureidoglycine aminohydrolase, EC 3.5.3.26
   H2O + Ureidoglycine <=> Ammonium + (-)-Ureidoglycolate  (cytosol)
   Genes: CJE52_RS01945
   MetaNetX MNXR84385

Genes: CJE52_RS04380, CJE52_RS04580, WP_002866391.1, WP_002921343.1, CJE52_RS06480, WP_002859707.1, CJE52_RS01945

Subsystem: Purine catabolism